455434.6 (emmamglass/PATHGENN): Steroid biosynthesis
Organism: Treponema pallidum subsp. pallidum SS14
4 reactions and 1 gene.
The model file names no subsystems; reactions are grouped by the subsystem or pathway that their identifiers have in BiGG, VMH, KEGG or MetaCyc, so a group may be only a fragment of its pathway.
Identifiers like hhy:Halhy_6584 are KEGG genes, often of other species, which seem to stand in for this genome's matching genes.

reaction | equation | compartment | EC | gene rule | PMID
5alpha-cholest-7-en-3beta-ol, NAD(P)H:oxygen 5-oxidoreductase | Episterol + NADP <=> 5-Dehydroepisterol + NADPH + H+ | cytosol | 1.14.21.6 | hhy:Halhy_6584 | -
R07491 | Episterol <=> 2 H+ + 5-Dehydroepisterol | cytosol | 1.14.21.6, 1.3.3.- | hhy:Halhy_6584 | -
rxn07317 | delta7-Avenasterol <=> 5-Dehydroavenasterol + 2 H+ | cytosol | 1.14.21.6 | hhy:Halhy_6584 | -
Delta7-Sterol-C5(6)-Desaturase | Lathosterol + NADPH + O2 + H+ => Provitamin D3 + 2 H2O + NADP | cytosol | 1.14.21.6 | hhy:Halhy_6584 | -